lane122s000519_bin.3.s (franciscozorrilla/soil_auxo): Cofactor and Prosthetic Group Biosynthesis
Organism: an organism or community that the file does not name
113 reactions and 85 genes.
The model file names no subsystems; reactions are grouped by the subsystem or pathway that their identifiers have in BiGG, VMH, KEGG or MetaCyc, so a group may be only a fragment of its pathway.

- Chorismate + L-Glutamine → 4-amino-4-deoxychorismate + L-Glutamate in the cytosol. 4-amino-4-deoxychorismate synthase (EC 2.6.1.85), encoded by NODE_1_length_1116565_cov_55_245852_861 or NODE_1_length_1116565_cov_55_245852_862.
- 4-amino-4-deoxychorismate → 4-Aminobenzoate + H+ + Pyruvate in the cytosol. 4-aminobenzoate synthase (EC 4.1.3.38), encoded by NODE_2_length_1032879_cov_58_746783_136.
- 4-Aminobenzoate + 6-hydroxymethyl-dihydropterin pyrophosphate → Dihydropteroate + Diphosphate in the cytosol. Dihydropteroate synthase (EC 2.5.1.15), encoded by NODE_1_length_1116565_cov_55_245852_445.
- ATP + Dihydropteroate + L-Glutamate → ADP + 7,8-Dihydrofolate + H+ + Phosphate in the cytosol. Dihydrofolate synthase (EC 6.3.2.12, 6.3.2.17), encoded by NODE_3_length_535784_cov_66_947266_482.
- 7,8-Dihydrofolate + H+ + NADPH ⇌ NADP+ + 5,6,7,8-Tetrahydrofolate in the cytosol. Dihydrofolate reductase (EC 1.5.1.3), encoded by NODE_1_length_1116565_cov_55_245852_155 or NODE_2_length_1032879_cov_58_746783_111.
- Glyceraldehyde 3-phosphate + H+ + Pyruvate → CO2 + 1-deoxy-D-xylulose 5-phosphate in the cytosol. 1-deoxy-D-xylulose 5-phosphate synthase (EC 2.2.1.7), no gene assigned.
- 1-deoxy-D-xylulose 5-phosphate + H+ + NADPH → 2-C-methyl-D-erythritol 4-phosphate + NADP+ in the cytosol. 1-deoxy-D-xylulose reductoisomerase (EC 1.1.1.267), no gene assigned.
- 2-C-methyl-D-erythritol 4-phosphate + CTP + H+ → 4-(cytidine 5'-diphospho)-2-C-methyl-D-erythritol + Diphosphate in the cytosol. 2-C-methyl-D-erythritol 4-phosphate cytidylyltransferase (EC 2.7.7.60), encoded by NODE_1_length_1116565_cov_55_245852_937.
- 4-(cytidine 5'-diphospho)-2-C-methyl-D-erythritol + ATP → 2-phospho-4-(cytidine 5'-diphospho)-2-C-methyl-D-erythritol + ADP + H+ in the cytosol. 4-(cytidine 5'-diphospho)-2-C-methyl-D-erythritol kinase (EC 2.7.1.148), encoded by NODE_2_length_1032879_cov_58_746783_492.
- 2-phospho-4-(cytidine 5'-diphospho)-2-C-methyl-D-erythritol → 2-C-methyl-D-erythritol 2,4-cyclodiphosphate + CMP in the cytosol. 2-C-methyl-D-erythritol 2,4-cyclodiphosphate synthase (EC 4.6.1.12), encoded by NODE_1_length_1116565_cov_55_245852_937.
- 2-C-methyl-D-erythritol 2,4-cyclodiphosphate + NADH → 1-hydroxy-2-methyl-2-(E)-butenyl 4-diphosphate + H2O + NAD+ in the cytosol. 2C-methyl-D-erythritol 2,4 cyclodiphosphate dehydratase, encoded by NODE_3_length_535784_cov_66_947266_183.
- 1-hydroxy-2-methyl-2-(E)-butenyl 4-diphosphate + H+ + NADH → Dimethylallyl diphosphate + H2O + NAD+ in the cytosol. 1-hydroxy-2-methyl-2-(E)-butenyl 4-diphosphate reductase (dmpp) (EC 1.17.1.2), encoded by NODE_2_length_1032879_cov_58_746783_447 or NODE_9_length_211221_cov_65_931540_126.
- Dimethylallyl diphosphate + Isopentenyl diphosphate → Geranyl diphosphate + Diphosphate in the cytosol. Dimethylallyltranstransferase (EC 2.5.1.1), encoded by NODE_2_length_1032879_cov_58_746783_487 or NODE_3_length_535784_cov_66_947266_182.
- Geranyl diphosphate + Isopentenyl diphosphate → Farnesyl diphosphate + Diphosphate in the cytosol. Geranyltranstransferase (EC 2.5.1.10), encoded by NODE_2_length_1032879_cov_58_746783_487 or NODE_3_length_535784_cov_66_947266_182.
- Farnesyl diphosphate + 5 Isopentenyl diphosphate → All-trans-Octaprenyl diphosphate + 5 Diphosphate in the cytosol. Octaprenyl pyrophosphate synthase (EC 2.5.1.90), encoded by NODE_2_length_1032879_cov_58_746783_487.
- 1,4-Dihydroxy-2-naphthoate + All-trans-Octaprenyl diphosphate → 2-Demethylmenaquinone 8 + CO2 + H+ + Diphosphate in the cytosol. 1,4-dihydroxy-2-naphthoate octaprenyltransferase, no gene assigned.
- 2-Demethylmenaquinone 8 + S-Adenosyl-L-methionine → S-Adenosyl-L-homocysteine + H+ + Menaquinone 8 in the cytosol. S-adenosylmethione:2-demethylmenaquinone methyltransferase, encoded by NODE_6_length_251609_cov_64_146280_70.
- L-Aspartate + Menaquinone 8 → H+ + Iminoaspartate + Menaquinol 8 in the cytosol. L-aspartate oxidase, encoded by NODE_2_length_1032879_cov_58_746783_182.
- Dihydroxyacetone phosphate + Iminoaspartate → 2 H2O + Phosphate + Quinolinate in the cytosol. Quinolinate synthase (EC 2.5.1.72), encoded by NODE_2_length_1032879_cov_58_746783_183.
- 2 H+ + 5-Phospho-alpha-D-ribose 1-diphosphate + Quinolinate → CO2 + Nicotinate D-ribonucleotide + Diphosphate in the cytosol. Nicotinate-nucleotide diphosphorylase (carboxylating) (EC 2.4.2.19), encoded by NODE_2_length_1032879_cov_58_746783_181.
- 4-Hydroxybenzoate + All-trans-Octaprenyl diphosphate → 3-Octaprenyl-4-hydroxybenzoate + Diphosphate in the cytosol. Hydroxybenzoate octaprenyltransferase (EC 2.5.1.39), encoded by NODE_2_length_1032879_cov_58_746783_477.
- 3-Octaprenyl-4-hydroxybenzoate + H+ → 2-Octaprenylphenol + CO2 in the cytosol. Octaprenyl-hydroxybenzoate decarboxylase (EC 4.1.1.98), encoded by NODE_13_length_90233_cov_60_510404_77 or NODE_13_length_90233_cov_60_510404_79 or (NODE_13_length_90233_cov_60_510404_77 and NODE_13_length_90233_cov_60_510404_79).
- 2-Octaprenylphenol + 0.5 O2 → 2-Octaprenyl-6-hydroxyphenol in the cytosol. 2-Octaprenylphenol hydroxylase, encoded by NODE_6_length_251609_cov_64_146280_71.
- Farnesyl diphosphate + 8 Isopentenyl diphosphate + H+ → 8 Diphosphate + Undecaprenyl diphosphate in the cytosol. Undecaprenyl diphosphate synthase (EC 2.5.1.31), encoded by NODE_1_length_1116565_cov_55_245852_889.
- 1-hydroxy-2-methyl-2-(E)-butenyl 4-diphosphate + H+ + NADH → H2O + Isopentenyl diphosphate + NAD+ in the cytosol. 1-hydroxy-2-methyl-2-(E)-butenyl 4-diphosphate reductase (ipdp) (EC 1.17.1.2), encoded by NODE_2_length_1032879_cov_58_746783_447 or NODE_9_length_211221_cov_65_931540_126.
- 1-deoxy-D-xylulose 5-phosphate + NAD+ + O-Phospho-4-hydroxy-L-threonine → CO2 + 2 H2O + H+ + NADH + Pyridoxine 5'-phosphate + Phosphate in the cytosol. Pyridoxine 5'-phosphate synthase, encoded by NODE_4_length_341324_cov_61_954277_274 or (NODE_1_length_1116565_cov_55_245852_174 and NODE_2_length_1032879_cov_58_746783_132) or (NODE_1_length_1116565_cov_55_245852_174 and NODE_4_length_341324_cov_61_954277_274).
- NAD+ + Pyridoxine 5'-phosphate → H+ + NADH + Pyridoxal 5'-phosphate in the cytosol. Pyridoxine 5'-phosphate oxidase (anaerboic, no gene assigned.
- D-Alanine + Pyridoxal 5'-phosphate → Pyridoxamine 5'-phosphate + Pyruvate in the cytosol. D-alanine transaminase, encoded by NODE_2_length_1032879_cov_58_746783_31.
- H2O + Pyridoxamine 5'-phosphate → Phosphate + Pyridoxamine in the cytosol. Hypothetical enyme (EC 3.1.3.74), no gene assigned.
- ATP + Pyridoxamine → ADP + H+ + Pyridoxamine 5'-phosphate in the cytosol. Pyridoxamine kinase (EC 2.7.1.35), encoded by NODE_3_length_535784_cov_66_947266_309.
- L-Alanine + Pyridoxal 5'-phosphate → Pyridoxamine 5'-phosphate + Pyruvate in the cytosol. Alanine transaminase, encoded by NODE_2_length_1032879_cov_58_746783_31.
- H2O + Pyridoxine 5'-phosphate → Phosphate + Pyridoxine in the cytosol. Pyridoxine 5-phosphate phosphatase (EC 3.1.3.74), no gene assigned.
- ATP + L-Cysteine + 1-deoxy-D-xylulose 5-phosphate + L-Tyrosine → 4-Hydroxy-benzyl alcohol + 4-Methyl-5-(2-phosphoethyl)-thiazole + L-Alanine + AMP + CO2 + H2O + H+ + Diphosphate in the cytosol. Thiazole phosphate synthesis, no gene assigned.
- 2-Methyl-4-amino-5-hydroxymethylpyrimidine diphosphate + 4-Methyl-5-(2-phosphoethyl)-thiazole + H+ → Diphosphate + Thiamin monophosphate in the cytosol. Thiamine-phosphate diphosphorylase (EC 2.5.1.3), encoded by NODE_3_length_535784_cov_66_947266_36 or NODE_6_length_251609_cov_64_146280_194.
- ATP + Thiamin monophosphate → ADP + Thiamine diphosphate in the cytosol. Thiamine-phosphate kinase (EC 2.7.4.16), no gene assigned.
- ATP + L-Cysteine + L-Glutamate → ADP + Gamma-L-Glutamyl-L-cysteine + H+ + Phosphate in the cytosol. Gamma-glutamylcysteine synthetase (EC 6.3.2.2), no gene assigned.
- ATP + Gamma-L-Glutamyl-L-cysteine + Glycine → ADP + Reduced glutathione + H+ + Phosphate in the cytosol. Glutathione synthetase (EC 6.3.2.3), encoded by NODE_9_length_211221_cov_65_931540_52.
- Formaldehyde + Reduced glutathione ⇌ Hydroxymethylglutathione in the cytosol. Formaldehyde glutathione ligase (spontaneous) (EC 4.4.1.22), spontaneous (no gene).
- Hydroxymethylglutathione + NAD+ ⇌ S-Formylglutathione + H+ + NADH in the cytosol. Formaldehyde dehydrogenase (EC 1.1.1.284), encoded by NODE_6_length_251609_cov_64_146280_177.
- S-Formylglutathione + H2O → Formate + Reduced glutathione + H+ in the cytosol. S-Formylglutathione hydralase (EC 3.1.2.12), encoded by NODE_6_length_251609_cov_64_146280_180.
- Oxidized glutathione + H+ + NADPH ⇌ 2 Reduced glutathione + NADP+ in the cytosol. Glutathione oxidoreductase (EC 1.8.1.7), no gene assigned.
- ATP + L-Glutamate + TRNA (Glu) → AMP + L-Glutamyl-tRNA(Glu) + Diphosphate in the cytosol. Glutamyl-tRNA synthetase (EC 6.1.1.17, 6.1.1.24), encoded by NODE_1_length_1116565_cov_55_245852_429 or NODE_1_length_1116565_cov_55_245852_899.
- L-Glutamyl-tRNA(Glu) + H+ + NADPH → L-Glutamate 1-semialdehyde + NADP+ + TRNA (Glu) in the cytosol. Glutamyl-tRNA reductase (EC 1.2.1.70), no gene assigned.
- L-Glutamate 1-semialdehyde ⇌ 5-Amino-4-oxopentanoate in the cytosol. Glutamate-1-semialdehyde aminotransferase (EC 5.4.3.8), no gene assigned.
- 2 5-Amino-4-oxopentanoate → 2 H2O + H+ + Porphobilinogen in the cytosol. Porphobilinogen synthase (EC 4.2.1.24), encoded by NODE_2_length_1032879_cov_58_746783_36.
- H2O + 4 Porphobilinogen → Hydroxymethylbilane + 4 Ammonium in the cytosol. Hydroxymethylbilane synthase (EC 2.5.1.61, 4.3.1.8), no gene assigned.
- Hydroxymethylbilane → H2O + Uroporphyrinogen III in the cytosol. Uroporphyrinogen-III synthase (EC 4.2.1.75), encoded by NODE_1_length_1116565_cov_55_245852_349.
- 2 S-Adenosyl-L-methionine + Uroporphyrinogen III → 2 S-Adenosyl-L-homocysteine + Dihydrosirohydrochlorin + H+ in the cytosol. Uroporphyrinogen methyltransferase (EC 2.1.1.107), encoded by NODE_1_length_1116565_cov_55_245852_349 or NODE_1_length_1116565_cov_55_245852_780.
- Dihydrosirohydrochlorin + NAD+ → H+ + NADH + Sirohydrochlorin in the cytosol. Sirohydrochlorin dehydrogenase (NAD) (EC 1.3.1.76), encoded by NODE_1_length_1116565_cov_55_245852_780.
- Fe2+ + Sirohydrochlorin → 3 H+ + Siroheme in the cytosol. Sirohydrochlorin ferrochelatase (EC 4.99.1.4), encoded by NODE_1_length_1116565_cov_55_245852_780.
- 4 H+ + Uroporphyrinogen III → 4 CO2 + Coproporphyrinogen III in the cytosol. Uroporphyrinogen decarboxylase (uroporphyrinogen III) (EC 4.1.1.37), encoded by NODE_3_length_535784_cov_66_947266_443.
- Coproporphyrinogen III + 2 H+ + O2 → 2 CO2 + 2 H2O + Protoporphyrinogen IX in the cytosol. Coproporphyrinogen oxidase (O2 required) (EC 1.3.3.3), encoded by NODE_10_length_208034_cov_60_410974_110.
- 1.5 O2 + Protoporphyrinogen IX → 3 H2O + Protoporphyrin in the cytosol. Protoporphyrinogen oxidase (aerobic) (EC 1.3.3.4), encoded by NODE_2_length_1032879_cov_58_746783_701.
- Fe2+ + Protoporphyrin → 2 H+ + Protoheme in the cytosol. Ferrochelatase (EC 4.99.1.1), encoded by NODE_12_length_108912_cov_62_803859_67.
- 2 S-Adenosyl-L-methionine + Coproporphyrinogen III → 2 CO2 + 2 5'-Deoxyadenosine + 2 L-Methionine + Protoporphyrinogen IX in the cytosol. Oxygen Independent coproporphyrinogen-III oxidase (EC 1.3.98.3, 1.3.99.22), encoded by NODE_9_length_211221_cov_65_931540_158.
- 5'-Deoxyadenosine + H2O → 5'-deoxyribose + Adenine in the cytosol. 5'-deoxyadenosine nuclosidase, encoded by NODE_2_length_1032879_cov_58_746783_516.
- L-Glutamate + 2-Oxo-3-hydroxy-4-phosphobutanoate ⇌ 2-Oxoglutarate + O-Phospho-4-hydroxy-L-threonine in the cytosol. O-Phospho-4-hydroxy-L-threonine:2-oxoglutarate aminotransferase (EC 2.6.1.52), no gene assigned.
- 2-Demethylmenaquinol 8 + S-Adenosyl-L-methionine → S-Adenosyl-L-homocysteine + H+ + Menaquinol 8 in the cytosol. S-adenosylmethione:2-demthylmenaquinole methyltransferase (menaquinone 8) (EC 2.1.1.163), encoded by NODE_1_length_1116565_cov_55_245852_78 or NODE_6_length_251609_cov_64_146280_70.
- 5-amino-1-(5-phospho-D-ribosyl)imidazole + H2O + NAD+ → 4-Amino-2-methyl-5-phosphomethylpyrimidine + 2 Formate + 3 H+ + NADH in the cytosol. 4-amino-2-methyl-5-phosphomethylpyrimidine synthetase, encoded by NODE_1_length_1116565_cov_55_245852_275.
- 4-Amino-2-methyl-5-phosphomethylpyrimidine + ATP → 2-Methyl-4-amino-5-hydroxymethylpyrimidine diphosphate + ADP in the cytosol. Phosphomethylpyrimidine kinase (EC 2.7.4.7), encoded by NODE_3_length_535784_cov_66_947266_36 or NODE_6_length_251609_cov_64_146280_195.
- L-Aspartate + Ubiquinone-8 → H+ + Iminoaspartate + Ubiquinol-8 in the cytosol. L-aspartate oxidase, encoded by NODE_2_length_1032879_cov_58_746783_182.
- L-Aspartate + Fumarate → H+ + Iminoaspartate + Succinate in the cytosol. L-aspartate oxidase (EC 1.5.99), encoded by NODE_2_length_1032879_cov_58_746783_182.
- L-Aspartate + O2 → Hydrogen peroxide + H+ + Iminoaspartate in the cytosol. L-aspartate oxidase (EC 1.4.3.16), encoded by NODE_2_length_1032879_cov_58_746783_182.
- D-Ribulose 5-phosphate → 3,4-dihydroxy-2-butanone 4-phosphate + Formate in the cytosol. 3,4-Dihydroxy-2-butanone-4-phosphate synthase (EC 4.1.99.12), encoded by NODE_2_length_1032879_cov_58_746783_465.
- 4-(1-D-Ribitylamino)-5-aminouracil + 3,4-dihydroxy-2-butanone 4-phosphate → 6,7-Dimethyl-8-(1-D-ribityl)lumazine + 2 H2O + Phosphate in the cytosol. Riboflavin synthase (EC 2.5.1.78, 2.5.1.9), encoded by NODE_2_length_1032879_cov_58_746783_27 or NODE_2_length_1032879_cov_58_746783_882.
- 2 6,7-Dimethyl-8-(1-D-ribityl)lumazine → 4-(1-D-Ribitylamino)-5-aminouracil + Riboflavin C17H20N4O6 in the cytosol. Riboflavin synthase (EC 2.5.1.9), encoded by NODE_2_length_1032879_cov_58_746783_27 or NODE_2_length_1032879_cov_58_746783_882.
- ATP + Riboflavin C17H20N4O6 → ADP + FMN C17H19N4O9P + H+ in the cytosol. Riboflavin kinase (EC 2.7.1.26), encoded by NODE_2_length_1032879_cov_58_746783_581.
- ATP + FMN C17H19N4O9P + H+ → FAD + Diphosphate in the cytosol. FMN adenylyltransferase (EC 2.7.7.2), encoded by NODE_2_length_1032879_cov_58_746783_581.
- FMN C17H19N4O9P + H+ + NADH → Reduced FMN + NAD+ in the cytosol. FMN reductase (EC 1.5.1.-, 1.5.1.36, 1.5.1.39, 1.5.1.41, 1.5.1.42), encoded by NODE_1_length_1116565_cov_55_245852_274.
- FMN C17H19N4O9P + H+ + NADPH → Reduced FMN + NADP+ in the cytosol. FMN reductase (EC 1.5.1.-, 1.5.1.38, 1.5.1.39), encoded by NODE_1_length_1116565_cov_55_245852_274.
- ATP + 1-deoxy-D-xylulose → ADP + 1-deoxy-D-xylulose 5-phosphate + H+ in the cytosol. 1-Deoxy-D-xylulose kinase (EC 2.7.1), encoded by NODE_6_length_251609_cov_64_146280_117.
- D-Erythrose 4-phosphate + H2O + NAD+ ⇌ 4-Phospho-D-erythronate + 2 H+ + NADH in the cytosol. Erythrose 4-phosphate dehydrogenase (EC 1.2.1.72), encoded by NODE_3_length_535784_cov_66_947266_158.
- 4-Phospho-D-erythronate + NAD+ ⇌ H+ + NADH + 2-Oxo-3-hydroxy-4-phosphobutanoate in the cytosol. Erythronate 4-phosphate (4per) dehydrogenase (EC 1.1.1.290), encoded by NODE_3_length_535784_cov_66_947266_15.
- ATP + GDP → AMP + H+ + Guanosine 3',5'-bis(diphosphate) in the cytosol. GDP diphosphokinase (EC 2.7.6.5), encoded by NODE_2_length_1032879_cov_58_746783_195.
- H2O + Guanosine 3',5'-bis(diphosphate) → GDP + Diphosphate in the cytosol. Guanosine-3',5'-bis(diphosphate) 3'-diphosphatase (EC 3.1.7.2), no gene assigned.
- Reduced glutathione + H2O → Cys Gly + L-Glutamate in the periplasm. Glutathione hydralase (periplasmic) (EC 3.4.19.13), encoded by NODE_7_length_249673_cov_62_554416_184.
- GTP + H2O → 2-Amino-4-hydroxy-6-(erythro-1,2,3-trihydroxypropyl)dihydropteridine triphosphate + Formate + H+ in the cytosol. GTP cyclohydrolase I (EC 3.5.4.16), encoded by NODE_11_length_168147_cov_53_234444_100.
- 2-Amino-4-hydroxy-6-(erythro-1,2,3-trihydroxypropyl)dihydropteridine triphosphate + H2O → Dihydroneopterin monophosphate + H+ + Diphosphate in the cytosol. Dihydroneopterin triphosphate pyrophosphatase (EC 3.6.1.67), encoded by NODE_3_length_535784_cov_66_947266_274 or NODE_5_length_259287_cov_66_290483_66.
- Dihydroneopterin monophosphate + H2O → Dihydroneopterin + Phosphate in the cytosol. Dihydroneopterin monophosphate dephosphorylase (EC 3.6.1.-), encoded by NODE_3_length_535784_cov_66_947266_274.
- Dihydroneopterin ⇌ 6-hydroxymethyl dihydropterin + Glycolaldehyde in the cytosol. Dihydroneopterin aldolase reversible (EC 4.1.2.25), encoded by NODE_3_length_535784_cov_66_947266_282.
- 6-hydroxymethyl dihydropterin + ATP → 6-hydroxymethyl-dihydropterin pyrophosphate + AMP + H+ in the cytosol. 6-hydroxymethyl-dihydropterin pyrophosphokinase (EC 2.7.6.3), no gene assigned.
- GTP + 3 H2O → 2,5-Diamino-6-(ribosylamino)-4-(3H)-pyrimidinone 5'-phosphate + Formate + 2 H+ + Diphosphate in the cytosol. GTP cyclohydrolase II (25drapp) (EC 3.5.4.25), encoded by NODE_2_length_1032879_cov_58_746783_465.
- 2,5-Diamino-6-(ribosylamino)-4-(3H)-pyrimidinone 5'-phosphate + H2O + H+ → 5-Amino-6-(5'-phosphoribosylamino)uracil + Ammonium in the cytosol. Diaminohydroxyphosphoribosylaminopryrimidine deaminase (25drapp) (EC 3.5.4.26), encoded by NODE_2_length_1032879_cov_58_746783_29.
- 5-Amino-6-(5'-phosphoribosylamino)uracil + H+ + NADPH → 5-Amino-6-(5'-phosphoribitylamino)uracil + NADP+ in the cytosol. 5-amino-6-(5-phosphoribosylamino)uracil reductase (EC 1.1.1.193), encoded by NODE_2_length_1032879_cov_58_746783_29.
- 5-Amino-6-(5'-phosphoribitylamino)uracil + H2O → 4-(1-D-Ribitylamino)-5-aminouracil + Phosphate in the cytosol. Pyrimidine phosphatase (EC 3.1.3.-, 3.1.3.104), no gene assigned.
- ATP + GTP → AMP + Guanosine 3'-diphosphate 5'-triphosphate + H+ in the cytosol. GTP diphosphokinase (EC 2.7.6.5), encoded by NODE_2_length_1032879_cov_58_746783_195.
- Guanosine 3'-diphosphate 5'-triphosphate + H2O → H+ + Phosphate + Guanosine 3',5'-bis(diphosphate) in the cytosol. Guanosine-5'-triphosphate,3'-diphosphate diphosphatase (EC 3.6.1.11, 3.6.1.40), no gene assigned.
- 4-Amino-5-hydroxymethyl-2-methylpyrimidine + ATP → 4-Amino-2-methyl-5-phosphomethylpyrimidine + ADP + H+ in the cytosol. Hydroxymethylpyrimidine kinase (ATP) (EC 2.7.1.49), encoded by NODE_3_length_535784_cov_66_947266_309 or NODE_3_length_535784_cov_66_947266_36 or NODE_6_length_251609_cov_64_146280_195.
- Chorismate ⇌ Isochorismate in the cytosol. Isochorismate synthase (EC 5.4.4.2), no gene assigned.
- H2O + Isochorismate → 2,3-Dihydro-2,3-dihydroxybenzoate + Pyruvate in the cytosol. Isochorismatase (EC 3.3.2.1), encoded by NODE_13_length_90233_cov_60_510404_68.
- 2,3-Dihydro-2,3-dihydroxybenzoate + NAD+ ⇌ 2,3-Dihydroxybenzoate + H+ + NADH in the cytosol. 2,3-dihydro-2,3-dihydroxybenzoate dehydrogenase (EC 1.3.1.28), encoded by NODE_1_length_1116565_cov_55_245852_735 or NODE_4_length_341324_cov_61_954277_17.
- 3-Methyl-2-oxobutanoate + H2O + 5,10-Methylenetetrahydrofolate → 2-Dehydropantoate + 5,6,7,8-Tetrahydrofolate in the cytosol. 3-methyl-2-oxobutanoate hydroxymethyltransferase (EC 2.1.2.11), encoded by NODE_10_length_208034_cov_60_410974_2 or NODE_2_length_1032879_cov_58_746783_179.
- 2-Dehydropantoate + H+ + NADPH → NADP+ + (R)-Pantoate in the cytosol. 2-dehydropantoate 2-reductase (EC 1.1.1.169), no gene assigned.
- Beta-Alanine + ATP + (R)-Pantoate → AMP + H+ + (R)-Pantothenate + Diphosphate in the cytosol. Pantothenate synthase (EC 6.3.2.1), encoded by NODE_2_length_1032879_cov_58_746783_180.
- ATP + (R)-Pantothenate → D-4'-Phosphopantothenate + ADP + H+ in the cytosol. Pantothenate kinase (EC 2.7.1.33), encoded by NODE_3_length_535784_cov_66_947266_465.
- D-4'-Phosphopantothenate + CTP + L-Cysteine → N-((R)-4-Phosphopantothenoyl)-L-cysteine + CMP + H+ + Diphosphate in the cytosol. Phosphopantothenate-cysteine ligase (EC 6.3.2.5), encoded by NODE_6_length_251609_cov_64_146280_72.
- N-((R)-4-Phosphopantothenoyl)-L-cysteine + H+ → CO2 + Pantetheine 4'-phosphate in the cytosol. Phosphopantothenoylcysteine decarboxylase (EC 4.1.1.36), encoded by NODE_6_length_251609_cov_64_146280_72.
- ATP + H+ + Pantetheine 4'-phosphate → Dephospho-CoA + Diphosphate in the cytosol. Pantetheine-phosphate adenylyltransferase (EC 2.7.7.3), encoded by NODE_1_length_1116565_cov_55_245852_1042.
- ATP + Dephospho-CoA → ADP + CoA + H+ in the cytosol. Dephospho-CoA kinase (EC 2.7.1.24), no gene assigned.
- H2O + NAD+ → AMP + 2 H+ + NMN in the cytosol. NAD diphosphatase (EC 3.6.1.22, 3.6.1.9), encoded by NODE_1_length_1116565_cov_55_245852_120 or NODE_2_length_1032879_cov_58_746783_871.
- ATP + H+ + NMN → NAD+ + Diphosphate in the cytosol. Nicotinamide-nucleotide adenylyltransferase (EC 2.7.7.1, 2.7.7.18), encoded by NODE_3_length_535784_cov_66_947266_207.
- ATP + NAD+ → ADP + H+ + NADP+ in the cytosol. NAD kinase (EC 2.7.1.23), encoded by NODE_11_length_168147_cov_53_234444_156.
- H2O + NAD+ → ADPribose + H+ + Nicotinamide in the cytosol. NAD nucleosidase (EC 3.2.2.5, 3.2.2.6, 3.5.1.-), no gene assigned.
- H2O + Nicotinamide → Nicotinate + Ammonium in the cytosol. Nicotinamidase (EC 3.5.1.19), encoded by NODE_1_length_1116565_cov_55_245852_52 or NODE_1_length_1116565_cov_55_245852_678.
- ATP + H2O + Nicotinate + 5-Phospho-alpha-D-ribose 1-diphosphate → ADP + Nicotinate D-ribonucleotide + Phosphate + Diphosphate in the cytosol. Nicotinic acid mononucleotide pyrophosphorylase (EC 6.3.4.21), encoded by NODE_9_length_211221_cov_65_931540_173.
- ATP + Deamino-NAD+ + Ammonium → AMP + H+ + NAD+ + Diphosphate in the cytosol. NAD synthase (nh3) (EC 6.3.1.5, 6.3.5.1), encoded by NODE_1_length_1116565_cov_55_245852_426 or NODE_2_length_1032879_cov_58_746783_691.
- H2O + NMN → Phosphate + N Ribosylnicotinamide in the extracellular space. Nmn hydrolysis (EC 3.1.3.-, 3.1.3.5), encoded by NODE_3_length_535784_cov_66_947266_367.
- ATP + Pyridoxal → ADP + H+ + Pyridoxal 5'-phosphate in the cytosol. Pyridoxal kinase (EC 2.7.1.35), encoded by NODE_3_length_535784_cov_66_947266_309.
- 2-Succinyl-6-hydroxy-2,4-cyclohexadiene-1-carboxylate → H2O + O-Succinylbenzoate in the cytosol. O-succinylbenzoate-CoA synthase (EC 4.2.1.113), encoded by NODE_12_length_108912_cov_62_803859_12.
- ATP + CoA + O-Succinylbenzoate → AMP + Diphosphate + O-Succinylbenzoyl-CoA in the cytosol. O-succinylbenzoate-CoA ligase (EC 6.2.1.26), encoded by NODE_7_length_249673_cov_62_554416_214.
- H+ + O-Succinylbenzoyl-CoA → 1,4-dihydroxy-2-napthoyl-CoA + H2O in the cytosol. 1,4-dihydroxy-2-napthoyl-CoA synthase, no gene assigned.
- 1,4-dihydroxy-2-napthoyl-CoA + H2O → CoA + 1,4-Dihydroxy-2-naphthoate + H+ in the cytosol. 1,4-dihydroxy-2-napthoyl-CoA thioesterase, encoded by NODE_3_length_535784_cov_66_947266_27.
- S-Adenosyl-L-methionine + NADPH + L-Tyrosine → P-Cresol + 5'-Deoxyadenosine + Dehydroglycine + H+ + L-Methionine + NADP+ in the cytosol. Tyrosine lyase (EC 4.1.99.19), encoded by NODE_1_length_1116565_cov_55_245852_278.